AGORA 1.03 Staphylococcus aureus subsp. aureus USA300_FPR3757: Fatty acid oxidation
Organism: Staphylococcus aureus subsp. aureus USA300_FPR3757
9 reactions and 8 genes.

reaction | equation | compartment | EC | gene rule | PMID
ACACT2r: acetyl-CoA C-acyltransferase (butanoyl-CoA) (r) | Acetyl-CoA + Butanoyl-CoA ⇌ 3-Oxohexanoyl-CoA + CoA | cytosol | 2.3.1.16, 2.3.1.9 | (g.1556.peg.2058 or g.1556.peg.2437 or g.1556.peg.2612) or (g.1556.peg.2612 or g.1556.peg.2058) | -
ACACT3r: acetyl-CoA C-acyltransferase (hexanoyl-CoA) (r) | Acetyl-CoA + Hexanoyl-CoA (n-C6:0CoA) ⇌ 3-Oxooctanoyl-CoA + CoA | cytosol | 2.3.1.9 | g.1556.peg.2437 or g.1556.peg.2612 or g.1556.peg.2058 | -
ACACT4r: acetyl-CoA C-acyltransferase (octanoyl-CoA) (r) | Acetyl-CoA + Octanoyl-CoA (n-C8:0CoA) ⇌ 3-Oxodecanoyl-CoA + CoA | cytosol | 2.3.1.16, 2.3.1.9 | g.1556.peg.2058 or g.1556.peg.2437 or g.1556.peg.2612 | -
ACACT5r: acetyl-CoA C-acyltransferase (decanoyl-CoA) (r) | Acetyl-CoA + Decanoyl-CoA (n-C10:0CoA) ⇌ 3-Oxododecanoyl-CoA + CoA | cytosol | 2.3.1.9 | g.1556.peg.2058 or g.1556.peg.2437 or g.1556.peg.2612 | -
ACACT6r: acetyl-CoA C-acyltransferase (dodecanoyl-CoA) (r) | Acetyl-CoA + Dodecanoyl-CoA (n-C12:0CoA) ⇌ 3-Oxotetradecanoyl-CoA + CoA | cytosol | 2.3.1.16, 2.3.1.9 | g.1556.peg.2437 or g.1556.peg.2612 or g.1556.peg.2058 | -
ACACT7r: acetyl-CoA C-acyltransferase (tetradecanoyl-CoA) (r) | Acetyl-CoA + Tetradecanoyl-CoA (n-C14:0CoA) ⇌ 3-oxopalmitoyl-CoA(4-) + CoA | cytosol | 2.3.1.155, 2.3.1.16, 2.3.1.9 | g.1556.peg.2058 or g.1556.peg.2437 or g.1556.peg.2612 | -
ACCOAC: Acetyl Coenzyme A Carboxylase | Acetyl-CoA + ATP + Bicarbonate → ADP + H+ + Malonyl-CoA + phosphate | cytosol | 6.4.1.2 | g.1556.peg.58 or g.1556.peg.328 | -
MCOATA: Malonyl Coenzyme A-Acp Transacylase | acyl carrier protein + Malonyl-CoA ⇌ CoA + Malonyl-[acyl-carrier protein] | cytosol | 2.3.1.-, 2.3.1.0, 2.3.1.39 | g.1556.peg.852 | -
ACOATA: Acetyl Coenzyme A Acp Transacylase | acyl carrier protein + Acetyl-CoA ⇌ Acetyl-ACP + CoA | cytosol | 2.3.1.-, 2.3.1.179, 2.3.1.180 | g.1556.peg.2242 and g.1556.peg.2172 | -

Genes: g.1556.peg.2058, g.1556.peg.2437, g.1556.peg.2612, g.1556.peg.58, g.1556.peg.328, g.1556.peg.2242, g.1556.peg.2172, g.1556.peg.852